Pathway: Cysteine and methionine metabolism - Mesomycoplasma hyorhinis GDL-1
KEGG pathway mhh00270
Organism: Mesomycoplasma hyorhinis GDL-1 (Prokaryotes > Bacteria > Mycoplasmatota > Mesomycoplasma)
Projected from a reference pathway through KEGG orthologs, so not all of it need apply to this organism.
Class: Metabolism > Amino acid metabolism

[Methionine degradation (module M00035, partly present)]
Step 1: L-Methionine => S-Adenosyl-L-methionine. Orthophosphate + Diphosphate + S-Adenosyl-L-methionine <=> ATP + L-Methionine + H2O (R00177, EC 2.5.1.6). Catalysed by S-adenosylmethionine synthetase: metK (MYM_0334).
Step 2: S-Adenosyl-L-methionine => S-Adenosyl-L-homocysteine. S-Adenosyl-L-methionine + DNA cytosine <=> S-Adenosyl-L-homocysteine + 5-Methylcytosine in DNA (R04858, EC 2.1.1.37). Catalysed by DNA (cytosine-5)-methyltransferase 1: dcm-1 (MYM_0037), dcm-2 (MYM_0076), dcm-3 (MYM_0386).
Step 3: S-Adenosyl-L-homocysteine => L-Homocysteine. Reaction R00192. No gene is listed for this step.
Step 4: L-Serine + L-Homocysteine => L-Cystathionine. Reaction R01290. No gene is listed for this step.

[Further reactions]
- 5'-Methylthioadenosine => 5-Methylthio-D-ribose. 5'-Methylthioadenosine + H2O <=> Adenine + 5-Methylthio-D-ribose (R01401, EC 3.2.2.9). Catalysed by adenosylhomocysteine nucleosidase: pfs (MYM_0287).
- S-Adenosyl-L-homocysteine => S-Ribosyl-L-homocysteine. S-Adenosyl-L-homocysteine + H2O <=> S-Ribosyl-L-homocysteine + Adenine (R00194, EC 3.2.2.9). Catalysed by adenosylhomocysteine nucleosidase: pfs.
- Mercaptopyruvate => 3-Mercaptolactate. 3-Mercaptolactate + NAD+ <=> Mercaptopyruvate + NADH + H+ (R03104, EC 1.1.1.27). Catalysed by L-lactate dehydrogenase: ldh (MYM_0027), ldh (MYM_0454).
